One subsystem of SRR9274767.asm1 (Gibbons-Lab/2021_microbiome_course_data), a genome-scale metabolic model of an organism or community that the file does not name: 29 reactions and 19 genes.
The model file names no subsystems; reactions are grouped by the subsystem or pathway that their identifiers have in BiGG, VMH, KEGG or MetaCyc, so a group may be only a fragment of its pathway.

- 4-Aminobutanoate + 2-Oxoglutarate → L-Glutamate + Succinic semialdehyde in the cytosol. 4-aminobutyrate transaminase (EC 2.6.1.19), encoded by k141_2686_4.
- Acetyl-CoA + L-Glutamate → N-Acetyl-L-glutamate + CoA + H+ in the cytosol. N-acetylglutamate synthase (EC 2.3.1.1), encoded by k141_2503_2.
- N-Acetyl-L-glutamate + ATP → N-Acetyl-L-glutamyl 5-phosphate + ADP in the cytosol. Acetylglutamate kinase (EC 2.7.2.8), encoded by k141_1822_1.
- N-Acetyl-L-glutamate 5-semialdehyde + NADP+ + Phosphate ⇌ N-Acetyl-L-glutamyl 5-phosphate + H+ + NADPH in the cytosol. N-acetyl-g-glutamyl-phosphate reductase (EC 1.2.1.38), encoded by k141_208_3.
- N2-Acetyl-L-ornithine + 2-Oxoglutarate ⇌ N-Acetyl-L-glutamate 5-semialdehyde + L-Glutamate in the cytosol. Acetylornithine transaminase (EC 2.6.1.11), no gene assigned.
- N-Acetyl-L-glutamate 5-semialdehyde + H2O → Acetate + L-Glutamate 5-semialdehyde in the cytosol. N-acetylornithine deacetylase, encoded by k141_2403_2.
- L-Glutamate 5-semialdehyde → 1-Pyrroline-5-carboxylate + H2O + H+ in the cytosol. L-glutamate 5-semialdehyde dehydratase (spontaneous), spontaneous (no gene).
- 1-Pyrroline-5-carboxylate + 2 H+ + NADPH → NADP+ + L-Proline in the cytosol. Pyrroline-5-carboxylate reductase (EC 1.5.1.2), encoded by k141_353_9.
- 1-Pyrroline-5-carboxylate + 2 H+ + NADH → NAD+ + L-Proline in the cytosol. Pyrroline-5-carboxylate reductase(nadh) (EC 1.5.1.2, 1.5.99.8), encoded by k141_353_9.
- ATP + L-Glutamate → ADP + L-Glutamate 5-phosphate in the cytosol. Glutamate 5-kinase (EC 2.7.2.11), encoded by k141_1735_2 or k141_2638_2.
- L-Glutamate 5-phosphate + H+ + NADPH → L-Glutamate 5-semialdehyde + NADP+ + Phosphate in the cytosol. Glutamate-5-semialdehyde dehydrogenase (EC 1.2.1.41), encoded by k141_1735_2.
- L-Glutamate 5-phosphate + H+ + NADH → L-Glutamate 5-semialdehyde + NAD+ + Phosphate in the cytosol. Glutamate 5 semialdehyde dehydrogenase (EC 1.2.1.41), encoded by k141_1735_2.
- N2-Acetyl-L-ornithine + H2O → Acetate + Ornithine in the cytosol. Acetylornithine deacetylase (EC 3.5.1.14, 3.5.1.16), encoded by k141_2403_2.
- Carbamoyl phosphate + Ornithine ⇌ L-Citrulline + H+ + Phosphate in the cytosol. Ornithine carbamoyltransferase (EC 2.1.3.3), encoded by k141_1735_3.
- L-Aspartate + ATP + L-Citrulline → AMP + N(omega)-(L-Arginino)succinate + H+ + Diphosphate in the cytosol. Argininosuccinate synthase (EC 6.3.4.5), encoded by k141_208_2.
- N(omega)-(L-Arginino)succinate ⇌ L-Arginine + Fumarate in the cytosol. Argininosuccinate lyase (EC 4.3.2.1), encoded by k141_1105_6.
- L-Arginine + H+ → Agmatine + CO2 in the cytosol. Arginine decarboxylase (EC 4.1.1.19), encoded by k141_1203_1.
- Agmatine + H2O → Putrescine + Urea in the cytosol. Agmatinase (EC 3.5.3.11), no gene assigned.
- L-Arginine + Pyruvate ⇌ 2-Oxoarginine + L-Alanine in the cytosol. L Arginine pyruvate transaminase (EC 2.6.1.84), encoded by k141_3289_5.
- H2O + L-Prolinylglycine → Glycine + L-Proline in the cytosol. Aminopeptidase (pro-gly), encoded by k141_2819_2.
- L-Arginine + H+ → Agmatine + CO2 in the periplasm. Arginine decarboxylase (EC 4.1.1.19), encoded by k141_1203_1.
- 2 ATP + L-Glutamine + H2O + Bicarbonate → 2 ADP + Carbamoyl phosphate + L-Glutamate + 2 H+ + Phosphate in the cytosol. Carbamoyl-phosphate synthase (glutamine-hydrolysing) (EC 6.3.5.5), encoded by k141_1170_1 or k141_1358_1 or k141_41_1 or k141_811_2 or (k141_1170_1 and k141_1358_1) or (k141_1358_1 and k141_811_2).
- L 1 Pyrroline 3 hydroxy 5 carboxylate + 2 H+ + NADPH ⇌ Trans 4 Hydroxy L proline + NADP+ in the cytosol. L hydroxyproline reductase  NADP (EC 1.5.1.12, 1.5.1.2), no gene assigned.
- 5-Methylthio-D-ribose + ATP → 5-Methylthio-5-deoxy-D-ribose 1-phosphate + ADP + H+ in the cytosol. 5-methylthioribose kinase (EC 2.7.1.100), no gene assigned.
- 5-Methylthio-5-deoxy-D-ribose 1-phosphate ⇌ 5-Methylthio-5-deoxy-D-ribulose 1-phosphate in the cytosol. 5-methylthioribose-1-phosphate isomerase (EC 5.3.1.23), no gene assigned.
- 5-Methylthio-5-deoxy-D-ribulose 1-phosphate → 2,3-diketo-5-methylthio-1-phosphopentane + H2O in the cytosol. 5-Methylthio-5-deoxy-D-ribulose 1-phosphate dehydratase (EC 4.2.1.109), no gene assigned.
- L 1 Pyrroline 3 hydroxy 5 carboxylate + 2 H2O + NAD+ → L erythro 4 Hydroxyglutamate + H+ + NADH in the cytosol. L-1-pyrroline-3-hydroxy-5-carboxylate dehydrogenase (EC 1.2.1.88, 1.5.1.12), no gene assigned.
- 2-Oxoglutarate + L erythro 4 Hydroxyglutamate → 4 Hydroxy 2 oxoglutarate + L-Glutamate in the cytosol. L erythro 4 Hydroxyglutamate2 oxoglutarate aminotransferase (EC 2.6.1.23), encoded by k141_1022_1 or k141_3289_5.
- L 1 Pyrroline 3 hydroxy 5 carboxylate + NADH + 2 H+ → Trans 4 Hydroxy L proline + NAD+ in the cytosol. PY5CCR, encoded by k141_353_9.

Genes: k141_2686_4, k141_1822_1, k141_2503_2, k141_2403_2, k141_208_3, k141_2819_2, k141_1203_1, k141_1105_6, k141_208_2, k141_3289_5, k141_1170_1, k141_1358_1, k141_41_1, k141_811_2, k141_1022_1, k141_1735_2, k141_2638_2, k141_1735_3, k141_353_9

Subsystem: Arginine and proline metabolism